A KEGG organism pathway
Organism: Gluconacetobacter diazotrophicus PA1 5 (JGI) (Prokaryotes > Bacteria > Alphaproteobacteria > Gluconacetobacter)
Derived from the reference map by orthology, which does not show that the pathway is active here.

[Interactions and regulation (reference wiring, genes placed by orthology)]
Key: -> activation, -| inhibition, => induced expression, =| repressed expression, --- binding, -+- dissociation, ..> indirect effect, -/- lost interaction, ... state change.
Gdia_3253 [MMAB] -> Cob(II)alamin (binding/association)

[Genes]
Gdia_3253: ATP/cobalamin adenosyltransferase [K00798; EC 2.5.1.17]
Gdia_2881: methionine synthase [K00548; EC 2.1.1.13]

The pathway described above: Cobalamin transport and metabolism - Gluconacetobacter diazotrophicus PA1 5 (JGI)
KEGG pathway gdj04980
Class: Organismal Systems > Digestive system
